One subsystem of Path2Models BMID000000140536, a genome-scale metabolic model of Rickettsia prowazekii str. Dachau: 9 reactions and 6 genes.
The model assigns no subsystems; reactions are grouped by the KEGG pathway of their KEGG reaction, so a group may be only a fragment of its pathway. Arrows are two-way because the pipeline did not curate directions.

1. R07765, EC 1.3.1.93
   H(+) + NADH(2-) + (2E)-Octadecenoyl-[acp] <=> Octadecanoyl-[acyl-carrier protein] + NAD(+)  (intracellular)
   Genes: MA3_01795

2. Acyl-[acyl-carrier-protein],hydrogen-donor:oxygen oxidoreductase, EC 1.14.19.2
   Oleoyl-[acyl-carrier protein] + 2 H2O + an oxidized electron acceptor <=> Octadecanoyl-[acyl-carrier protein] + AH2 + dioxygen  (intracellular)
   Genes: MA3_00180

3. steroyl-CoA,hydrogen-donor:oxygen oxidoreductase, EC 1.14.19.1
   2 H(+) + 2 ferrocytochrome b5 + stearoyl-CoA(4-) + dioxygen <=> 2 ferricytochrome b5 + 2 H2O + oleoyl-CoA(4-)  (intracellular)
   Genes: MA3_00180

4. R07764, EC 4.2.1.134
   H2O + (2E)-Octadecenoyl-[acp] <=> 3-Hydroxyoctadecanoyl-[acp]  (intracellular)
   Genes: MA3_00035

5. R07763, EC 1.1.1.100
   H(+) + 3-Oxostearoyl-[acp] + NADPH <=> 3-Hydroxyoctadecanoyl-[acp] + NADP(+)  (intracellular)
   Genes: MA3_03735

6. R07759, EC 1.1.1.-, 1.1.1.211, 1.1.1.330
   H(+) + 3-oxooctadecanoyl-CoA(4-) + NADPH <=> 3-hydroxyoctadecanoyl-CoA(4-) + NADP(+)  (intracellular)
   Genes: MA3_03735

7. R07762, EC 2.3.1.179, 2.3.1.199, 2.3.1.41
   CO(2) + 3-Oxostearoyl-[acp] + holo-[acyl-carrier protein] <=> carboxyacetyl-[acyl-carrier protein] + palmitoyl-[acyl-carrier protein]  (intracellular)
   Genes: MA3_03745

8. R07951, EC 4.2.1.-
   H2O + (2E,6Z,9Z,12Z,15Z,18Z)-Tetracosahexa-2,6,9,12,15,18-enoyl-CoA <=> (6Z,9Z,12Z,15Z,18Z)-3-Hydroxytetracosapenta-6,9,12,15,18-enoyl-CoA  (intracellular)
   Genes: MA3_02710

9. R07935, EC 4.2.1.-, 4.2.1.74
   H2O + (2E,6Z,9Z,12Z,15Z,18Z,21Z)-Tetracosahepta-2,6,9,12,15,18,21-enoyl- CoA <=> (6Z,9Z,12Z,15Z,18Z,21Z)-3-Hydroxytetracosahexa-6,9,12,15,18,21- enoyl-CoA  (intracellular)
   Genes: MA3_02710

Genes: MA3_01795, MA3_00035, MA3_03745, MA3_03735, MA3_02710, MA3_00180

Subsystem: Biosynthesis of unsaturated fatty acids